output_orthofinder_from_HS (PaulineGHG/aucomana): siroheme biosynthesis
Organism: an organism or community that the file does not name
4 reactions and 1 gene.

reaction | equation | compartment | EC | gene rule | PMID
siroheme synthase | S-adenosyl-L-methionine + uroporphyrinogen-III → H+ + S-adenosyl-L-homocysteine + precorrin-1 | cytosol | - | LF82_0414 | -
siroheme synthase | S-adenosyl-L-methionine + precorrin-1 → S-adenosyl-L-homocysteine + precorrin-2 | cytosol | - | LF82_0414 | -
siroheme synthase | NAD+ + precorrin-2 → 2 H+ + sirohydrochlorin + NADH | cytosol | - | LF82_0414 | -
siroheme synthase | sirohydrochlorin + Fe2+ → 2 H+ + siroheme | cytosol | - | LF82_0414 | -